KBase model GCF_000143165.1: Valine, leucine and isoleucine degradation
Organism: Dehalogenimonas lykanthroporepellens BL-DC-9
3 reactions and 1 gene.
The model file names no subsystems; reactions are grouped by the subsystem or pathway that their identifiers have in BiGG, VMH, KEGG or MetaCyc, so a group may be only a fragment of its pathway.

1. L-Isoleucine:2-oxoglutarate aminotransferase, EC 2.6.1.42
   2-Oxoglutarate + L-Isoleucine <=> L-Glutamate + 3MOP  (cytosol)
   Genes: DEHLY_RS06905

2. L-Valine:2-oxoglutarate aminotransferase, EC 2.6.1.42, 2.6.1.6
   2-Oxoglutarate + L-Valine <=> L-Glutamate + 3-Methyl-2-oxobutanoate  (cytosol)
   Genes: DEHLY_RS06905

3. L-Leucine:2-oxoglutarate aminotransferase, EC 2.6.1.42, 2.6.1.6, 2.6.1.67
   2-Oxoglutarate + L-Leucine <=> L-Glutamate + 4MOP  (cytosol)
   Genes: DEHLY_RS06905